One subsystem of Sphingomonas_sp_MAG_01_testmultiplegenomes (TheMEMOLab/SalmonMicrobialGenomeAtlas_SMGA), a genome-scale metabolic model of an organism or community that the file does not name: 12 reactions and 8 genes.
The model file names no subsystems; reactions are grouped by the subsystem or pathway that their identifiers have in BiGG, VMH, KEGG or MetaCyc, so a group may be only a fragment of its pathway.

1. L tyrosine 2 oxoglutarate aminotransferase, EC 2.6.1.1, 2.6.1.5, 2.6.1.57
   2-Oxoglutarate + L-Tyrosine <=> L-Glutamate + 3-(4-Hydroxyphenyl)pyruvate  (cytosol)
   Genes: (Sphingomonas_sp._MAG_01__testmultiplegenomes.RAST.CDS.1601 or Sphingomonas_sp._MAG_01__testmultiplegenomes.RAST.CDS.3625 or Sphingomonas_sp._MAG_01__testmultiplegenomes.RAST.CDS.1272) or (Sphingomonas_sp._MAG_01__testmultiplegenomes.RAST.CDS.1649 and Sphingomonas_sp._MAG_01__testmultiplegenomes.RAST.CDS.1649)

2. 4 Hydroxyphenylpyruvate oxygen oxidoreductase hydroxylating decarboxylating, EC 1.13.11.27
   O2 + 3-(4-Hydroxyphenyl)pyruvate => CO2 + Homogentisate  (cytosol)
   Genes: Sphingomonas_sp._MAG_01__testmultiplegenomes.RAST.CDS.143

3. chorismate hydroxymutase, EC 5.4.4.2, 5.4.99.6
   Chorismate => Isochorismate  (cytosol)
   Genes: unknown gene

4. 1R 6R 6 hydroxy 2 succinylcyclohexa 2 4 diene 1 carboxylate hydrolyase 2 succinylbenzoate forming, EC 4.2.1.113
   2-Succinyl-6-hydroxy-2,4-cyclohexadiene-1-carboxylate => H2O + O-Succinylbenzoate  (cytosol)
   Genes: unknown gene

5. O Succinylbenzoate CoA ligase AMP forming, EC 6.2.1.26
   ATP + CoA + O-Succinylbenzoate => H+ + Diphosphate + AMP + O-Succinylbenzoyl-CoA  (cytosol)
   Genes: unknown gene

6. S adenosyl L methionine 3 all trans octaprenylbenzene 1 2 diol 2 O methyltransferase, EC 2.1.1.222
   S-Adenosyl-L-methionine + 2-Octaprenyl-6-hydroxyphenol <=> H+ + S-Adenosyl-L-homocysteine + 2-Octaprenyl-6-methoxyphenol  (cytosol)
   Genes: Sphingomonas_sp._MAG_01__testmultiplegenomes.RAST.CDS.1930 or Sphingomonas_sp._MAG_01__testmultiplegenomes.RAST.CDS.1930

7. R05614, EC 2.1.1.64
   S-Adenosyl-L-methionine + ocmhmxbq <=> H+ + S-Adenosyl-L-homocysteine + Ubiquinone-8  (cytosol)
   Genes: Sphingomonas_sp._MAG_01__testmultiplegenomes.RAST.CDS.1930 or Sphingomonas_sp._MAG_01__testmultiplegenomes.RAST.CDS.1930

8. R_rxn03397, EC 2.1.1.201
   S-Adenosyl-L-methionine + 2-Octaprenyl-6-methoxy-1,4-benzoquinone => H+ + S-Adenosyl-L-homocysteine + 2-Octaprenyl-3-methyl-6-methoxy-1,4-benzoquinone  (cytosol)
   Genes: unknown gene

9. 2 Octaprenyl 3 methyl 6 methoxy 1 4 benzoquinone NADPH2 oxygen oxidoreductase, EC 1.14.13.-
   H+ + O2 + NADPH + 2-Octaprenyl-3-methyl-6-methoxy-1,4-benzoquinone => H2O + NADP+ + ocmhmxbq  (cytosol)
   Genes: Sphingomonas_sp._MAG_01__testmultiplegenomes.RAST.CDS.1520

10. all trans octaprenyl diphosphate 4 hydroxybenzoate 3 octaprenyltransferase, EC 2.5.1.-, 2.5.1.39
   4-Hydroxybenzoate + All-trans-Octaprenyl diphosphate => H+ + Diphosphate + 3-Octaprenyl-4-hydroxybenzoate  (cytosol)
   Genes: Sphingomonas_sp._MAG_01__testmultiplegenomes.RAST.CDS.3167

11. 3 octaprenyl 4 hydroxybenzoate carboxy lyase, EC 4.1.1.-
   H+ + 3-Octaprenyl-4-hydroxybenzoate => CO2 + 2-Octaprenylphenol  (cytosol)
   Genes: unknown gene

12. solanesyl diphosphate 4 hydroxybenzoate nonaprenyltransferase, EC 2.5.1.39
   4-Hydroxybenzoate + atnodp => H+ + Diphosphate + nprnlhb  (cytosol)
   Genes: Sphingomonas_sp._MAG_01__testmultiplegenomes.RAST.CDS.3167

Genes: Sphingomonas_sp._MAG_01__testmultiplegenomes.RAST.CDS.1601, Sphingomonas_sp._MAG_01__testmultiplegenomes.RAST.CDS.3625, Sphingomonas_sp._MAG_01__testmultiplegenomes.RAST.CDS.1272, Sphingomonas_sp._MAG_01__testmultiplegenomes.RAST.CDS.1649, Sphingomonas_sp._MAG_01__testmultiplegenomes.RAST.CDS.143, Sphingomonas_sp._MAG_01__testmultiplegenomes.RAST.CDS.1930, Sphingomonas_sp._MAG_01__testmultiplegenomes.RAST.CDS.3167, Sphingomonas_sp._MAG_01__testmultiplegenomes.RAST.CDS.1520

Subsystem: Ubiquinone and other terpenoid-quinone biosynthesis